Cardiolipin Biosynthesis CL(20:2(11Z,14Z)/18:0/18:2(9Z,12Z)/22:6(4Z,7Z,10Z,13Z,16Z,19Z)) (SMP0693972)

Organism: Rattus norvegicus
Category: Metabolite Pathway / Metabolic

Description:
Cardiolipin (CL) is an important component of the inner mitochondrial membrane where it constitutes about 20% of the total lipid composition. It is essential for the optimal function of numerous enzymes that are involved in mitochondrial energy metabolism (Wikipedia). Cardiolipin biosynthesis occurs mainly in the mitochondria, but there also exists an alternative synthesis route for CDP-diacylglycerol that takes place in the endoplasmic reticulum. This second route may supplement this pathway. All membrane-localized enzymes are coloured dark green in the image. First, dihydroxyacetone phosphate (or glycerone phosphate) from glycolysis is used by the cytosolic enzyme glycerol-3-phosphate dehydrogenase [NAD(+)] to synthesize sn-glycerol 3-phosphate. Second, the mitochondrial outer membrane enzyme glycerol-3-phosphate acyltransferase esterifies an acyl-group to the sn-1 position of sn-glycerol 3-phosphate to form 1-acyl-sn-glycerol 3-phosphate (lysophosphatidic acid or LPA). Third, the enzyme 1-acyl-sn-glycerol-3-phosphate acyltransferase converts LPA into phosphatidic acid (PA or 1,2-diacyl-sn-glycerol 3-phosphate) by esterifying an acyl-group to the sn-2 position of the glycerol backbone. PA is then transferred to the inner mitochondrial membrane to continue cardiolipin synthesis. Fourth, magnesium-dependent phosphatidate cytidylyltransferase catalyzes the conversion of PA into CDP-diacylglycerol. Fifth, CDP-diacylglycerol--glycerol-3-phosphate 3-phosphatidyltransferase synthesizes phosphatidylglycerophosphate (PGP). Sixth, phosphatidylglycerophosphatase and protein-tyrosine phosphatase dephosphorylates PGP to form phosphatidylglycerol (PG). Last, cardiolipin synthase catalyzes the synthesis of cardiolipin by transferring a phosphatidyl group from a second CDP-diacylglycerol to PG. It requires a divalent metal cation cofactor.

References:
PMID 15057822, PMID 22673903, PMID 15489334, PMID 15632090